Alanine, aspartate and glutamate metabolism in Bacteroides xylanisolvens
Subsystem of . (ModelSEED/MicrobiomeNotebooks), a genome-scale metabolic model of Bacteroides xylanisolvens. It holds 19 reactions and 39 genes.
The model file names no subsystems; reactions are grouped by the subsystem or pathway that their identifiers have in BiGG, VMH, KEGG or MetaCyc, so a group may be only a fragment of its pathway.

1. Carbon-dioxide:ammonia ligase (ADP-forming,carbamate-phosphorylating) (rxn00113_c0), EC 6.3.4.16, 6.3.4.16-
   H2O + 2 ATP + CO2 + NH3 → 2 ADP + Phosphate + 3 H+ + Carbamoylphosphate  (cytosol)
   Genes: MCKEEP_19790

2. L-Aspartic acid:oxygen oxidoreductase (deaminating) (rxn00262_c0), EC 1.4.3.16, 1.4.3.2
   H2O + O2 + L-Aspartate → NH3 + H2O2 + Oxaloacetate  (cytosol)
   Genes: MCKEEP_05400

3. L-Aspartate:2-oxoglutarate aminotransferase (rxn00260_c0), EC 2.6.1.1
   2-Oxoglutarate + L-Aspartate ⇌ L-Glutamate + Oxaloacetate  (cytosol)
   Genes: MCKEEP_00820 or MCKEEP_01570 or MCKEEP_07060 or MCKEEP_08985 or MCKEEP_17020 or MCKEEP_21550 or MCKEEP_08985 or MCKEEP_07060 or MCKEEP_00675

4. L-Alanine:2-oxoglutarate aminotransferase (rxn00191_c0), EC 2.6.1.2
   2-Oxoglutarate + L-Alanine ⇌ Pyruvate + L-Glutamate  (cytosol)
   Genes: MCKEEP_21550

5. L-Alanine:NAD+ oxidoreductase (deaminating) (rxn00278_c0), EC 1.4.1.1
   H2O + NAD + L-Alanine ⇌ NADH + NH3 + Pyruvate + H+  (cytosol)
   Genes: MCKEEP_21965

6. L-glutamine:D-fructose-6-phosphate isomerase (deaminating) (rxn00555_c0), EC 2.6.1.16
   L-Glutamine + D-fructose-6-phosphate ⇌ L-Glutamate + D-Glucosamine phosphate  (cytosol)
   Genes: MCKEEP_19975

7. L-Glutamate:NAD+ oxidoreductase (deaminating) (rxn00182_c0), EC 1.4.1.2, 1.4.1.3, 1.4.1.4
   H2O + NAD + L-Glutamate ⇌ NADH + NH3 + 2-Oxoglutarate + H+  (cytosol)
   Genes: MCKEEP_23845 or MCKEEP_23890

8. L-Glutamate:NADP+ oxidoreductase (deaminating) (rxn00184_c0), EC 1.4.1.3, 1.4.1.4
   H2O + NADP + L-Glutamate ⇌ NADPH + NH3 + 2-Oxoglutarate + H+  (cytosol)
   Genes: MCKEEP_23845 or MCKEEP_23890 or MCKEEP_19985 or MCKEEP_01170 or MCKEEP_07950 or MCKEEP_08525 or MCKEEP_16215 or MCKEEP_19825 or MCKEEP_19980

9. L-Glutamate:NADP+ oxidoreductase (transaminating) (rxn00085_c0), EC 1.4.1.13
   NADP + 2 L-Glutamate ⇌ NADPH + 2-Oxoglutarate + L-Glutamine + H+  (cytosol)
   Genes: MCKEEP_19985 and (MCKEEP_01170 or MCKEEP_07950 or MCKEEP_08525 or MCKEEP_16215 or MCKEEP_19825 or MCKEEP_19980)

10. L-aspartate:L-glutamine amido-ligase (AMP-forming) (rxn00416_c0), EC 6.3.5.4
   H2O + ATP + L-Aspartate + L-Glutamine → PPi + AMP + L-Glutamate + 2 H+ + L-Asparagine  (cytosol)
   Genes: MCKEEP_19990

11. L-Glutamate:ammonia ligase (ADP-forming) (rxn00187_c0), EC 6.3.1.2
   ATP + NH3 + L-Glutamate → ADP + Phosphate + L-Glutamine + H+  (cytosol)
   Genes: MCKEEP_11095 or MCKEEP_17430 or MCKEEP_11095 or MCKEEP_20030 or MCKEEP_17430 or MCKEEP_20030

12. L-Glutamine amidohydrolase (rxn00189_c0), EC 3.5.1.2, 3.5.1.38, 6.3.5.4
   H2O + L-Glutamine → NH3 + L-Glutamate  (cytosol)
   Genes: MCKEEP_14800 and (MCKEEP_01735 or MCKEEP_19960) and (MCKEEP_02585 or MCKEEP_07825) and MCKEEP_19965

13. L-glutamate 1-carboxy-lyase (4-aminobutanoate-forming) (rxn00194_c0), EC 4.1.1.15
   L-Glutamate + H+ → CO2 + GABA  (cytosol)
   Genes: MCKEEP_02580

14. L-Asparagine amidohydrolase (rxn00342_c0), EC 3.5.1.1, 3.5.1.38
   H2O + L-Asparagine → NH3 + L-Aspartate  (cytosol)
   Genes: MCKEEP_03150 or MCKEEP_00760 or MCKEEP_20105

15. L-Aspartate:ammonia ligase (AMP-forming) (rxn00340_c0), EC 6.3.1.1, 6.3.5.4
   ATP + NH3 + L-Aspartate → PPi + AMP + 2 H+ + L-Asparagine  (cytosol)
   Genes: MCKEEP_24555

16. L-aspartate 4-carboxy-lyase (L-alanine-forming) (rxn00279_c0), EC 4.1.1.12
   L-Aspartate + H+ → CO2 + L-Alanine  (cytosol)
   Genes: MCKEEP_19080

17. L-Citrulline:L-aspartate ligase (AMP-forming) (rxn01434_c0), EC 6.3.4.5
   ATP + L-Aspartate + Citrulline → PPi + AMP + 2 H+ + L-Argininosuccinate  (cytosol)
   Genes: MCKEEP_01400

18. 2-(Nomega-L-arginino)succinate arginine-lyase (fumarate-forming) (rxn00802_c0), EC 4.3.2.1
   L-Argininosuccinate ⇌ L-Arginine + Fumarate  (cytosol)
   Genes: MCKEEP_01505

19. L-Aspartate ammonia-lyase (rxn00347_c0), EC 3.5.1.38, 4.3.1.1
   L-Aspartate ⇌ NH3 + Fumarate  (cytosol)
   Genes: MCKEEP_03140

Genes: MCKEEP_05400, MCKEEP_19990, MCKEEP_21550, MCKEEP_01505, MCKEEP_24555, MCKEEP_19975, MCKEEP_23845, MCKEEP_23890, MCKEEP_11095, MCKEEP_17430, MCKEEP_20030, MCKEEP_19790, MCKEEP_14800, MCKEEP_01735, MCKEEP_19960, MCKEEP_02585, MCKEEP_07825, MCKEEP_19965, MCKEEP_19985, MCKEEP_01170, MCKEEP_07950, MCKEEP_08525, MCKEEP_16215, MCKEEP_19825, MCKEEP_19980, MCKEEP_21965, MCKEEP_00820, MCKEEP_01570, MCKEEP_07060, MCKEEP_08985, MCKEEP_17020, MCKEEP_00675, MCKEEP_19080, MCKEEP_02580, MCKEEP_01400, MCKEEP_03150, MCKEEP_00760, MCKEEP_20105, MCKEEP_03140